One subsystem of AGORA2 Vallitalea sp S15, a genome-scale metabolic model of Vallitalea sp S15, version 2.01: 7 reactions and 6 genes.

reaction | equation | compartment | EC | gene rule | PMID
S Propane 1 2 diol dehydratase | (S)-propane-1,2-diol → H2O + Propanal | cytosol | 4.2.1.28 | C1Y58_RS11255 or C1Y58_RS11250 | -
2-Oxobutanoate formate lyase | 2-Oxobutanoate + CoA → Formate + Propanoyl-CoA | cytosol | 2.3.1.54 | C1Y58_RS17355 or C1Y58_RS16725 | -
Lactoyl-CoA:propanoate CoA-transferase | L-lactate + Propanoyl-CoA ⇌ Lactoyl-CoA + Propionate | cytosol | 2.8.3.1 | - | -
Lactoyl-CoA dehydratase | Lactoyl-CoA → H2O + acryloyl-CoA(4-) | cytosol | 4.2.1.54 | - | -
propanoyl-CoA:electron-transfer flavoprotein 2,3-oxidoreductase | Reduced ferredoxin + acryloyl-CoA(4-) ⇌ Oxidized ferredoxin + Propanoyl-CoA | cytosol | 1.3.8.7 | - | -
Phosphate acetyltransferase | phosphate + Propanoyl-CoA → CoA + Propanoyl phosphate | cytosol | 2.3.1.8 | C1Y58_RS19840 | -
Propionate kinase | ADP + Propanoyl phosphate ⇌ ATP + Propionate | cytosol | 2.7.2.1 | C1Y58_RS19835 | -

Subsystem: Propanoate metabolism